One subsystem of SRR9206305.asm1 (Gibbons-Lab/2021_microbiome_course_data), a genome-scale metabolic model of an organism or community that the file does not name: 36 reactions and 14 genes.
The model file names no subsystems; reactions are grouped by the subsystem or pathway that their identifiers have in BiGG, VMH, KEGG or MetaCyc, so a group may be only a fragment of its pathway.

1. Acetyl-CoA carboxylase, EC 6.4.1.2
   Acetyl-CoA + ATP + Bicarbonate → ADP + H+ + Malonyl CoA + Phosphate  (cytosol)
   Genes: k141_164_22 or k141_16_47 or k141_173_74 or (k141_164_22 and k141_164_24) or (k141_164_22 and k141_173_72) or (k141_164_22 and k141_39_27) or (k141_173_72 and k141_173_73) or (k141_164_22 and k141_164_24 and k141_39_27)

2. Malonyl-CoA-ACP transacylase, EC 2.3.1.-, 2.3.1.0, 2.3.1.39, 2.3.1.85, 2.3.1.86
   Acyl carrier protein + Malonyl CoA ⇌ CoA + Malonyl-[acyl-carrier protein]  (cytosol)
   Genes: k141_272_9 or (k141_184_23 and k141_272_9)

3. Acyl-CoA dehydrogenase (hexanoyl-CoA), EC 1.3.99.3
   FAD + Hexanoyl-CoA (n-C6:0CoA) ⇌ FADH2 + Trans-Hex-2-enoyl-CoA  (cytosol)
   Genes: k141_220_31

4. 3-hydroxyacyl-CoA dehydratase (3-hydroxyhexanoyl-CoA), EC 4.2.1.17, 4.2.1.74
   (S)-3-Hydroxyhexanoyl-CoA ⇌ H2O + Trans-Hex-2-enoyl-CoA  (cytosol)
   Genes: k141_175_23

5. Acyl-CoA dehydrogenase (octanoyl-CoA), EC 1.3.3.6, 1.3.8.7, 1.3.8.8, 1.3.99.-, 1.3.99.3
   FAD + Octanoyl-CoA (n-C8:0CoA) ⇌ FADH2 + Trans-Oct-2-enoyl-CoA  (cytosol)
   Genes: k141_220_31

6. 3-hydroxyacyl-CoA dehydratase (3-hydroxyoctanoyl-CoA), EC 4.2.1.17, 4.2.1.74
   (S)-3-Hydroxyoctanoyl-CoA ⇌ H2O + Trans-Oct-2-enoyl-CoA  (cytosol)
   Genes: k141_175_23

7. Acyl-CoA dehydrogenase (decanoyl-CoA), EC 1.3.99.3
   Decanoyl-CoA (n-C10:0CoA) + FAD ⇌ Trans-Dec-2-enoyl-CoA + FADH2  (cytosol)
   Genes: k141_220_31

8. 3-hydroxyacyl-CoA dehydratase (3-hydroxydecanoyl-CoA), EC 4.2.1.17, 4.2.1.74
   (S)-3-Hydroxydecanoyl-CoA ⇌ Trans-Dec-2-enoyl-CoA + H2O  (cytosol)
   Genes: k141_175_23

9. Acyl-CoA dehydrogenase (dodecanoyl-CoA), EC 1.3.3.6, 1.3.8.7, 1.3.8.8, 1.3.99.-, 1.3.99.3
   Dodecanoyl-CoA (n-C12:0CoA) + FAD ⇌ Trans-Dodec-2-enoyl-CoA + FADH2  (cytosol)
   Genes: k141_220_31

10. 3-hydroxyacyl-CoA dehydratase (3-hydroxydodecanoyl-CoA), EC 4.2.1.17, 4.2.1.74
   (S)-3-Hydroxydodecanoyl-CoA ⇌ Trans-Dodec-2-enoyl-CoA + H2O  (cytosol)
   Genes: k141_175_23

11. Acyl-CoA dehydrogenase (tetradecanoyl-CoA), EC 1.3.3.6, 1.3.8.7, 1.3.8.8, 1.3.8.9, 1.3.99.-, 1.3.99.3
   FAD + Tetradecanoyl-CoA (n-C14:0CoA) ⇌ FADH2 + Trans-Tetradec-2-enoyl-CoA  (cytosol)
   Genes: k141_220_31

12. 3-cis-2-trans-enoyl-CoA isomerase, EC 5.3.3.8
   Tetradecenoyl-CoA (n-C14:1CoA) ⇌ Trans-Tetradec-2-enoyl-CoA  (cytosol)
   Genes: k141_175_23

13. 3-hydroxyacyl-CoA dehydratase (3-hydroxytetradecanoyl-CoA), EC 4.2.1.17, 4.2.1.74
   (S)-3-Hydroxytetradecanoyl-CoA ⇌ H2O + Trans-Tetradec-2-enoyl-CoA  (cytosol)
   Genes: k141_175_23

14. Acyl-CoA dehydrogenase (hexadecanoyl-CoA), EC 1.3.3.6, 1.3.8.7, 1.3.8.8, 1.3.8.9, 1.3.99.-, 1.3.99.3
   FAD + Palmitoyl-CoA (n-C16:0CoA) ⇌ FADH2 + Trans-Hexadec-2-enoyl-CoA  (cytosol)
   Genes: k141_220_31

15. 3-cis-2-trans-enoyl-CoA isomerase, EC 5.3.3.8
   Hexadecenoyl-CoA (n-C16:1CoA) ⇌ Trans-Hexadec-2-enoyl-CoA  (cytosol)
   Genes: k141_175_23

16. 3-hydroxyacyl-CoA dehydratase (3-hydroxyhexadecanoyl-CoA), EC 4.2.1.17, 4.2.1.74
   (S)-3-Hydroxyhexadecanoyl-CoA ⇌ H2O + Trans-Hexadec-2-enoyl-CoA  (cytosol)
   Genes: k141_175_23

17. Acyl-CoA dehydrogenase (octadecanoyl-CoA)
   FAD + Stearoyl-CoA (n-C18:0CoA) ⇌ FADH2 + Trans-Octadec-2-enoyl-CoA  (cytosol)
   Genes: k141_220_31

18. 3-cis-2-trans-enoyl-CoA isomerase, EC 5.3.3.8
   Octadecenoyl-CoA (n-C18:1CoA) ⇌ Trans-Octadec-2-enoyl-CoA  (cytosol)
   Genes: k141_175_23

19. 3-hydroxyacyl-CoA dehydratase (3-hydroxyoctadecanoyl-CoA), EC 4.2.1.134, 4.2.1.17
   (S)-3-Hydroxyoctadecanoyl-CoA ⇌ H2O + Trans-Octadec-2-enoyl-CoA  (cytosol)
   Genes: k141_175_23

20. 3-hydroxyacyl-CoA dehydratase (3-hydroxybutanoyl-CoA), EC 4.2.1.150, 4.2.1.17, 4.2.1.55
   (S)-3-Hydroxybutanoyl-CoA ⇌ Crotonoyl-CoA + H2O  (cytosol)
   Genes: k141_175_23

21. Acyl-CoA dehydrogenase (butanoyl-CoA)
   Crotonoyl-CoA + FADH2 → Butanoyl-CoA + FAD  (cytosol)
   Genes: k141_220_29 or k141_220_30 or k141_220_31

22. Acetyl-CoA C-acyltransferase (butanoyl-CoA) (r), EC 2.3.1.16, 2.3.1.9
   Acetyl-CoA + Butanoyl-CoA ⇌ 3-Oxohexanoyl-CoA + CoA  (cytosol)

23. Acyl-CoA dehydrogenase (butanoyl-CoA), EC 1.3.3.6, 1.3.8.1, 1.3.8.7, 1.3.99.-, 1.3.99.3
   Butanoyl-CoA + FAD → Crotonoyl-CoA + FADH2  (cytosol)
   Genes: k141_220_31

24. 3-hydroxyacyl-CoA dehydrogenase (acetoacetyl-CoA), EC 1.1.1.35
   (S)-3-Hydroxybutanoyl-CoA + NAD+ → Acetoacetyl-CoA + H+ + NADH  (cytosol)
   Genes: k141_234_29

25. 3-hydroxyacyl-CoA dehydrogenase (3-oxohexanoyl-CoA), EC 1.1.1.211, 1.1.1.35
   (S)-3-Hydroxyhexanoyl-CoA + NAD+ → 3-Oxohexanoyl-CoA + H+ + NADH  (cytosol)
   Genes: k141_234_29

26. 3-hydroxyacyl-CoA dehydrogenase (3-oxooctanoyl-CoA), EC 1.1.1.211, 1.1.1.35
   (S)-3-Hydroxyoctanoyl-CoA + NAD+ → 3-Oxooctanoyl-CoA + H+ + NADH  (cytosol)
   Genes: k141_234_29

27. 3-hydroxyacyl-CoA dehydrogenase (3-oxodecanoyl-CoA), EC 1.1.1.211, 1.1.1.35
   (S)-3-Hydroxydecanoyl-CoA + NAD+ → 3-Oxodecanoyl-CoA + H+ + NADH  (cytosol)
   Genes: k141_234_29

28. 3-hydroxyacyl-CoA dehydrogenase (3-oxododecanoyl-CoA), EC 1.1.1.211, 1.1.1.35
   (S)-3-Hydroxydodecanoyl-CoA + NAD+ → 3-Oxododecanoyl-CoA + H+ + NADH  (cytosol)
   Genes: k141_234_29

29. 3-hydroxyacyl-CoA dehydrogenase (3-oxotetradecanoyl-CoA), EC 1.1.1.211, 1.1.1.35
   (S)-3-Hydroxytetradecanoyl-CoA + NAD+ → 3-Oxotetradecanoyl-CoA + H+ + NADH  (cytosol)
   Genes: k141_234_29

30. Acetyl-CoA C-acyltransferase (3-oxovaleryl-CoA)
   Acetyl-CoA + Propanoyl-CoA ⇌ 3-Ocopentanoyl-CoA + CoA  (cytosol)

31. 3-hydroxyacyl-CoA dehydrogenase (3-hydroxyacyl-CoA dehydrogenase (3-oxovaleryl-CoA))
   3-Ocopentanoyl-CoA + H+ + NADH ⇌ 3-Hydroxypentoyl-CoA + NAD+  (cytosol)
   Genes: k141_234_29

32. 3-hydroxyacyl-CoA dehydratase (3-hydroxypentanoyl-CoA)
   3-Hydroxypentoyl-CoA ⇌ H2O + Pent-2-enoyl-CoA  (cytosol)
   Genes: k141_175_23

33. 3-hydroxyacyl-CoA dehydrogenase (3-oxohexadecanoyl-CoA), EC 1.1.1.211, 1.1.1.35
   3-Oxohexadecanoyl-CoA + H+ + NADH ⇌ (S)-3-Hydroxyhexadecanoyl-CoA + NAD+  (cytosol)

34. 3-hydroxyacyl-CoA dehydrogenase (3-oxohexadecanoyl-CoA), EC 1.1.1.211, 1.1.1.35
   (S)-3-Hydroxyhexadecanoyl-CoA + NAD+ → 3-Oxohexadecanoyl-CoA + H+ + NADH  (cytosol)
   Genes: k141_234_29

35. 3-hydroxyacyl-CoA dehydrogenase (3-oxooctadecanoyl-CoA), peroxisomal, EC 1.1.1.35
   3-Oxooctadecanoyl-CoA + H+ + NADH ⇌ (S)-3-Hydroxyoctadecanoyl-CoA + NAD+  (cytosol)

36. 3-hydroxyacyl-CoA dehydrogenase (3-oxooctadecanoyl-CoA), EC 1.1.1.35
   (S)-3-Hydroxyoctadecanoyl-CoA + NAD+ → 3-Oxooctadecanoyl-CoA + H+ + NADH  (cytosol)
   Genes: k141_175_23

Subsystem: Membrane Lipid Metabolism